One subsystem of output_orthofinder_from_CFT073 (PaulineGHG/aucomana), a genome-scale metabolic model of an organism or community that the file does not name: 12 reactions and 19 genes.

1. Enolase
   2-phospho-D-glycerate ⇌ H2O + phosphoenolpyruvate  (cytosol)
   Genes: LF82_0562

2. Pyruvate kinase I
   H+ + phosphoenolpyruvate + ADP → pyruvate + ATP  (cytosol)
   Genes: (LF82_1790) or (LF82_1789)

3. D-lactate dehydrogenase
   (R)-lactate + NAD+ ⇌ pyruvate + NADH + H+  (cytosol)
   Genes: (LF82_1173) or (LF82_0496)

4. Alcohol dehydrogenase, propanol-preferring
   ethanol + NAD+ ⇌ acetaldehyde + NADH + H+  (cytosol)
   Genes: (LF82_0737) or (LF82_3344) or (LF82_0036)

5. Glyceraldehyde 3-phosphate dehydrogenase A
   D-glyceraldehyde 3-phosphate + phosphate + NAD+ ⇌ H+ + 3-phospho-D-glyceroyl phosphate + NADH  (cytosol)
   Genes: (LF82_0802) or (LF82_0801)

6. Phosphoglycerate kinase
   3-phospho-D-glycerate + ATP ⇌ 3-phospho-D-glyceroyl phosphate + ADP  (cytosol)
   Genes: LF82_1630

7. Glucokinase
   D-glucopyranose + ATP → D-glucopyranose 6-phosphate + ADP + H+  (cytosol)
   Genes: LF82_0842

8. Glucose-6-phosphate 1-dehydrogenase
   D-glucopyranose 6-phosphate + NADP+ → 6-phospho D-glucono-1,5-lactone + NADPH + H+  (cytosol)
   Genes: LF82_3733

9. Glucose-6-phosphate isomerase
   D-glucopyranose 6-phosphate ⇌ β-D-fructofuranose 6-phosphate  (cytosol)
   Genes: LF82_1629

10. Phosphate acetyltransferase
   phosphate + acetyl-CoA ⇌ acetyl phosphate + coenzyme A  (cytosol)
   Genes: LF82_1763

11. Ribulose-phosphate 3-epimerase
   D-ribulose 5-phosphate ⇌ D-xylulose 5-phosphate  (cytosol)
   Genes: LF82_1920

12. Probable phosphoglycerate mutase 2
   2-phospho-D-glycerate ⇌ 3-phospho-D-glycerate  (cytosol)
   Genes: (LF82_0917) or (LF82_3719) or (LF82_0916)

Genes: LF82_0562, LF82_0737, LF82_3344, LF82_0036, LF82_1173, LF82_0496, LF82_0802, LF82_0801, LF82_3733, LF82_0842, LF82_1790, LF82_1789, LF82_1629, LF82_1763, LF82_1630, LF82_1920, LF82_0917, LF82_3719, LF82_0916

Subsystem: heterolactic fermentation